1781.90 (emmamglass/ProbioticsAndWomensHealth): Ubiquinone and other terpenoid-quinone biosynthesis
Organism: Mycobacterium marinum
29 reactions and 66 genes.
The model file names no subsystems; reactions are grouped by the subsystem or pathway that their identifiers have in BiGG, VMH, KEGG or MetaCyc, so a group may be only a fragment of its pathway.
The model names genes by KEGG entries, such as mli:MULP_03541. These are probably homologs, not this organism's own genes.

1. Tyrosine Transaminase, EC 2.6.1.1, 2.6.1.5, 2.6.1.57
   2-Oxoglutarate + L-Tyrosine ⇌ L-Glutamate + p-hydroxyphenylpyruvate  (cytosol)
   Genes: mli:MULP_03541 or dra:DR_0623 or mmi:MMAR_2396 or mmi:MMAR_5326

2. R08774, EC 2.1.1.201
   2-Polyprenyl-6-methoxy-1,4-benzoquinone + S-Adenosyl-L-methionine ⇌ 2-Polyprenyl-3-methyl-6-methoxy-1,4-benzoquinone + S-Adenosyl-homocysteine + H+  (cytosol)
   Genes: mma:MM_2332 or mmi:MMAR_3393 or brv:CFK39_14690 or mba:Mbar_A0008 or eak:EKH55_3829 or lyd:D7I47_09510 or mac:MA_4347 or mox:DAMO_2589 or msd:MYSTI_04449 or mmi:MMAR_0907 or noz:DMB37_36850 or gem:GM21_3234 or cfl:Cfla_3576

3. S-Adenosyl-L-Methione:Demethylmenaquinone Methyltransferase, EC 2.1.1.163
   2dmmq7 + S-Adenosyl-L-methionine ⇌ mql7 + S-Adenosyl-homocysteine + H+  (cytosol)
   Genes: mma:MM_2332 or mmi:MMAR_3393 or brv:CFK39_14690 or mba:Mbar_A0008 or eak:EKH55_3829 or lyd:D7I47_09510 or mac:MA_4347 or mox:DAMO_2589 or msd:MYSTI_04449 or mmi:MMAR_0907 or noz:DMB37_36850 or gem:GM21_3234 or cfl:Cfla_3576

4. S-adenosyl-L-methione:demethylmenaquinol methyltransferase, EC 2.1.1.163
   Demethylmenaquinol + S-Adenosyl-L-methionine ⇌ Menaquinol + S-Adenosyl-homocysteine + H+  (cytosol)
   Genes: mma:MM_2332 or mmi:MMAR_3393 or brv:CFK39_14690 or mba:Mbar_A0008 or eak:EKH55_3829 or lyd:D7I47_09510 or mac:MA_4347 or mox:DAMO_2589 or msd:MYSTI_04449 or mmi:MMAR_0907 or noz:DMB37_36850 or gem:GM21_3234 or cfl:Cfla_3576

5. R05614, EC 2.1.1.64
   2-Octaprenyl-3-methyl-5-hydroxy-6-methoxy-1,4-benzoquinone + S-Adenosyl-L-methionine ⇌ Ubiquinone-8 + S-Adenosyl-homocysteine + 3 H+  (cytosol)
   Genes: arj:DOM24_00170 or mmae:MMARE11_43270 or iva:Isova_2392 or mgg:MPLG2_0088 or nsr:NS506_03665 or spht:K426_25304 or alus:STSP2_02824 or mtw:CQW49_20520 or gme:Gmet_1390 or cste:H3L98_03040 or phw:G7075_10460 or metu:GNH96_12200 or opr:Ocepr_0155 or bxi:BK049_09555 or ccn:H924_05950 or cid:P73_1401 or led:BBK82_28055 or ipa:Isop_1577

6. S-Adenosyl-L-Methionine:3-(All-Trans-Octaprenyl)Benzene-1,2-Diol 2-O-Methyltransferase, EC 2.1.1.222
   2-Octaprenyl-6-hydroxyphenol + S-Adenosyl-L-methionine ⇌ 2-Octaprenyl-6-methoxyphenol + S-Adenosyl-homocysteine + H+  (cytosol)
   Genes: arj:DOM24_00170 or mmae:MMARE11_43270 or iva:Isova_2392 or mgg:MPLG2_0088 or nsr:NS506_03665 or spht:K426_25304 or alus:STSP2_02824 or mtw:CQW49_20520 or gme:Gmet_1390 or cste:H3L98_03040 or phw:G7075_10460 or metu:GNH96_12200 or opr:Ocepr_0155 or bxi:BK049_09555 or ccn:H924_05950 or cid:P73_1401 or led:BBK82_28055 or ipa:Isop_1577

7. S-Adenosyl-L-Methionine:3-Polyprenylcatechol 1-O-Methyltransferase;, EC 2.1.1.-, 2.1.1.222
   3-Polyprenylcatechol + S-Adenosyl-L-methionine ⇌ 2-Polyprenyl-6-methoxyphenol + S-Adenosyl-homocysteine + H+  (cytosol)
   Genes: arj:DOM24_00170 or mmae:MMARE11_43270 or iva:Isova_2392 or mgg:MPLG2_0088 or nsr:NS506_03665 or spht:K426_25304 or alus:STSP2_02824 or mtw:CQW49_20520 or gme:Gmet_1390 or cste:H3L98_03040 or phw:G7075_10460 or metu:GNH96_12200 or opr:Ocepr_0155 or bxi:BK049_09555 or ccn:H924_05950 or cid:P73_1401 or led:BBK82_28055 or ipa:Isop_1577

8. R08781, EC 2.1.1.114, 2.1.1.64
   2-Polyprenyl-3-methyl-5-hydroxy-6-methoxy-1,4-benzoquinone + S-Adenosyl-L-methionine ⇌ Q + S-Adenosyl-homocysteine  (cytosol)
   Genes: arj:DOM24_00170 or mmae:MMARE11_43270 or iva:Isova_2392 or mgg:MPLG2_0088 or nsr:NS506_03665 or spht:K426_25304 or alus:STSP2_02824 or mtw:CQW49_20520 or gme:Gmet_1390 or cste:H3L98_03040 or phw:G7075_10460 or metu:GNH96_12200 or opr:Ocepr_0155 or bxi:BK049_09555 or ccn:H924_05950 or cid:P73_1401 or led:BBK82_28055 or ipa:Isop_1577

9. Nadh:Menaquinone Oxidoreductase, EC 1.6.5.2
   NADH + H+ + mql7 ⇌ NAD + Menaquinol  (cytosol)
   Genes: mmi:MMAR_1713 or dtu:Dtur_0330 or chry:CEY12_10050 or dat:HRM2_16600

10. R08775, EC 1.14.13.-
   NADPH + O2 + 2-Polyprenyl-3-methyl-6-methoxy-1,4-benzoquinone ⇌ 2-Polyprenyl-3-methyl-5-hydroxy-6-methoxy-1,4-benzoquinone + H2O + NADP  (cytosol)
   Genes: psuw:WQ53_11870

11. rxn03397_c, EC 2.1.1.201
   2-Octaprenyl-6-methoxy-1,4-benzoquinone + S-Adenosyl-L-methionine → 2-Octaprenyl-3-methyl-6-methoxy-1,4-benzoquinone + S-Adenosyl-homocysteine + H+  (cytosol)
   Genes: mma:MM_2332 or mmi:MMAR_3393 or brv:CFK39_14690 or mba:Mbar_A0008 or eak:EKH55_3829 or lyd:D7I47_09510 or mac:MA_4347 or mox:DAMO_2589 or msd:MYSTI_04449 or mmi:MMAR_0907 or noz:DMB37_36850 or gem:GM21_3234 or cfl:Cfla_3576

12. 2-Octaprenyl-3-Methyl-6-Methoxy-1,4-Benzoquinone ,Nadph2:Oxygen Oxidoreductase, EC 1.14.13.-
   NADPH + O2 + 3 H+ + 2-Octaprenyl-3-methyl-6-methoxy-1,4-benzoquinone → 2-Octaprenyl-3-methyl-5-hydroxy-6-methoxy-1,4-benzoquinone + H2O + NADP  (cytosol)
   Genes: psuw:WQ53_11870

13. R07501, EC 2.1.1.-, 2.1.1.295
   2-Methyl-6-phytylquinol + S-Adenosyl-L-methionine → 2,3-Dimethyl-5-phytylquinol + S-Adenosyl-homocysteine + H+  (cytosol)
   Genes: fmr:Fuma_01242 or tar:TALC_00982

14. R07502, EC 5.5.1.24
   2,3-Dimethyl-5-phytylquinol → gamma-Tocopherol  (cytosol)
   Genes: mmi:MMAR_3430

15. S-adenosyl-L-methionine:gamma-tocopherol 5-O-methyltransferase, EC 2.1.1.95
   gamma-Tocopherol + S-Adenosyl-L-methionine → Vitamin E + S-Adenosyl-homocysteine + H+  (cytosol)
   Genes: moc:BB934_00915 or ery:CP97_05405 or sphb:EP837_02656 or cman:A9D14_18045 or cig:E7741_08695 or glj:GKIL_0804 or cya:CYA_2254

16. chorismate pyruvate-lyase (4-hydroxybenzoate-forming), EC 4.1.3.40
   Chorismate → Pyruvate + 4-Hydroxybenzoate  (cytosol)
   Genes: mmi:MMAR_1760 or mmi:MMAR_0100

17. All-Trans-Octaprenyl-Diphosphate:4-Hydroxybenzoate 3-Octaprenyltransferase, EC 2.5.1.-, 2.5.1.39
   4-Hydroxybenzoate + Farnesylfarnesylgeraniol → 3-Octaprenyl-4-hydroxybenzoate + PPi + H+  (cytosol)
   Genes: mmi:MMAR_2509

18. Polyisopentenylpyrolinate:4-hydroxybenzoate nonaprenyltransferase, EC 2.5.1.-, 2.5.1.39
   Polyprenyl diphosphate + 4-Hydroxybenzoate ⇌ 4-Hydroxy-3-polyprenylbenzoate + PPi + H+  (cytosol)
   Genes: mmi:MMAR_2509

19. Menf, EC 5.4.4.2, 5.4.99.6
   Chorismate ⇌ Isochorismate  (cytosol)
   Genes: mmi:MMAR_1342

20. Sephchc Synthase, EC 2.2.1.9
   2-Oxoglutarate + H+ + Isochorismate → 2-Succinyl-5-enolpyruvyl-6-hydroxy-3-cyclohexene-1-carboxylate + CO2  (cytosol)
   Genes: mmi:MMAR_0901

21. 5-Enolpyruvoyl-6-Hydroxy-2-Succinylcyclohex-3-Ene-1-Carboxylate Pyruvate-Lyase [(1R,6R)-6-Hydroxy-2-Succinylcyclohexa-2,4-Diene-1-Carboxylate-Forming], EC 4.2.99.20
   2-Succinyl-5-enolpyruvyl-6-hydroxy-3-cyclohexene-1-carboxylate → SHCHC + Pyruvate  (cytosol)
   Genes: age:AA314_05027 or sje:AAV35_004060 or gct:GC56T3_0613

22. (1R,6R)-6-hydroxy-2-succinylcyclohexa-2,4-diene-1-carboxylate hydrolyase (2-succinylbenzoate-forming), EC 4.2.1.113
   SHCHC → H2O + Succinylbenzoate  (cytosol)
   Genes: mli:MULP_00927 or mmi:MMAR_0899

23. O-Succinylbenzoate:CoA ligase (AMP-forming), EC 6.2.1.26
   Succinylbenzoate + ATP + CoA → Succinylbenzoyl-CoA + PPi + AMP + H+  (cytosol)
   Genes: mmi:MMAR_0888

24. Naphthoate Synthase, EC 4.1.3.36
   H+ + Succinylbenzoyl-CoA ⇌ H2O + 1,4-Dihydroxy-2-naphthoyl-CoA  (cytosol)
   Genes: mul:MUL_0648

25. 1,4-dihydroxy-2-naphthoyl-CoA hydrolase, EC 3.1.2.28
   1,4-Dihydroxy-2-naphthoyl-CoA + H2O → CoA + H+ + 1-4-Dihydroxy-2-naphthoate  (cytosol)
   Genes: sge:DWG14_08305 or mmi:MMAR_2721 or mrm:A7982_03736

26. rxn04673, EC 2.5.1.-
   1-4-Dihydroxy-2-naphthoate + Phytyl diphosphate → Demethylphylloquinone + CO2 + PPi + 2 H+  (cytosol)
   Genes: mmi:MMAR_0880

27. rxn04674, EC 2.1.1.163
   Demethylphylloquinone + S-Adenosyl-L-methionine → Vitamin K1 + S-Adenosyl-homocysteine + H+  (cytosol)
   Genes: mma:MM_2332 or mmi:MMAR_3393 or brv:CFK39_14690 or mba:Mbar_A0008 or eak:EKH55_3829 or lyd:D7I47_09510 or mac:MA_4347 or mox:DAMO_2589 or msd:MYSTI_04449 or mmi:MMAR_0907 or noz:DMB37_36850 or gem:GM21_3234 or cfl:Cfla_3576

28. R07503
   2-Methyl-6-phytylquinol → delta-Tocopherol  (cytosol)
   Genes: mmi:MMAR_3430

29. RXN-2562, EC 2.1.1.95
   delta-Tocopherol + S-Adenosyl-L-methionine → beta-Tocopherol + S-Adenosyl-homocysteine + H+  (cytosol)
   Genes: moc:BB934_00915 or ery:CP97_05405 or sphb:EP837_02656 or cman:A9D14_18045 or cig:E7741_08695 or glj:GKIL_0804 or cya:CYA_2254